A KEGG organism pathway
Organism: Campylobacter jejuni subsp. jejuni S3 (Prokaryotes > Bacteria > Campylobacterota > Campylobacter)
The steps and any description are KEGG's general ones. This genome's genes are matched to them by orthology.

## Reaction sequence 1
(1) D-Fructose 6-phosphate => D-Glucosamine 6-phosphate. L-Glutamine + D-Fructose 6-phosphate <=> L-Glutamate + D-Glucosamine 6-phosphate (R00768, EC 2.6.1.16). Catalysed by glutamine---fructose-6-phosphate transaminase (isomerizing): glmS (CJS3_1464).
(2) D-Glucosamine 6-phosphate <=> alpha-D-Glucosamine 1-phosphate. alpha-D-Glucosamine 1-phosphate <=> D-Glucosamine 6-phosphate (R02060, EC 5.4.2.10). Catalysed by phosphoglucosamine mutase: glmM (CJS3_0350).
(3) alpha-D-Glucosamine 1-phosphate => N-Acetyl-alpha-D-glucosamine 1-phosphate. Acetyl-CoA + alpha-D-Glucosamine 1-phosphate <=> CoA + N-Acetyl-alpha-D-glucosamine 1-phosphate (R05332, EC 2.3.1.157). Catalysed by bifunctional UDP-N-acetylglucosamine pyrophosphorylase / glucosamine-1-phosphate N-acetyltransferase: CJS3_0865.
(4) N-Acetyl-alpha-D-glucosamine 1-phosphate => UDP-N-acetyl-alpha-D-glucosamine. UTP + N-Acetyl-alpha-D-glucosamine 1-phosphate <=> Diphosphate + UDP-N-acetyl-alpha-D-glucosamine (R00416, EC 2.7.7.23). Catalysed by bifunctional UDP-N-acetylglucosamine pyrophosphorylase / glucosamine-1-phosphate N-acetyltransferase: CJS3_0865.
(5) UDP-N-acetyl-alpha-D-glucosamine => UDP-N-acetyl-3-(1-carboxyvinyl)-D-glucosamine. Phosphoenolpyruvate + UDP-N-acetyl-alpha-D-glucosamine <=> UDP-N-acetyl-3-(1-carboxyvinyl)-D-glucosamine + Orthophosphate (R00660, EC 2.5.1.7). Catalysed by UDP-N-acetylglucosamine 1-carboxyvinyltransferase: murA (CJS3_0902).
(6) UDP-N-acetyl-3-(1-carboxyvinyl)-D-glucosamine => UDP-N-acetylmuramate. UDP-N-acetylmuramate + NAD+ <=> UDP-N-acetyl-3-(1-carboxyvinyl)-D-glucosamine + NADH + H+ (R03191, EC 1.3.1.98). Catalysed by UDP-N-acetylmuramate dehydrogenase: murB (CJS3_1758). Alternatively: UDP-N-acetylmuramate + NADP+ <=> UDP-N-acetyl-3-(1-carboxyvinyl)-D-glucosamine + NADPH + H+ (R03192, EC 1.3.1.98). Catalysed by UDP-N-acetylmuramate dehydrogenase: murB.

## Reaction sequence 2 (genes listed for only part of it)
(1) alpha-D-Glucose => alpha-D-Glucose 6-phosphate. Reaction R01786 or R02189. No gene is listed for this step.
(2) alpha-D-Glucose 6-phosphate <=> D-Glucose 1-phosphate. D-Glucose 1-phosphate <=> alpha-D-Glucose 6-phosphate (R00959, EC 5.4.2.2). Catalysed by phosphomannomutase / phosphoglucomutase: algC (CJS3_1502).
(3) D-Glucose 1-phosphate <=> UDP-glucose. UTP + D-Glucose 1-phosphate <=> Diphosphate + UDP-glucose (R00289, EC 2.7.7.9). Catalysed by UTP--glucose-1-phosphate uridylyltransferase: galU (CJS3_1614).

## Further reactions
  D-Mannose 6-phosphate <=> D-Mannose 1-phosphate (R01818, EC 5.4.2.8). Catalysed by phosphomannomutase / phosphoglucomutase: algC.
  UDP-glucose <=> UDP-alpha-D-galactose (R00291, EC 5.1.3.2). Catalysed by UDP-glucose 4-epimerase: galE (CJS3_1177).
  alpha-D-Glucose 6-phosphate <=> beta-D-Fructose 6-phosphate (R02740, EC 5.3.1.9). Catalysed by glucose-6-phosphate isomerase: pgi (CJS3_1613).
  alpha-D-Glucose 6-phosphate <=> D-Fructose 6-phosphate (R13199, EC 5.3.1.9). Catalysed by glucose-6-phosphate isomerase: pgi.

The pathway described above: Amino sugar and nucleotide sugar metabolism - Campylobacter jejuni subsp. jejuni S3
KEGG pathway cjs00520
Class: Metabolism > Glycan biosynthesis and metabolism

## Modules complete in this genome
  UDP-GlcNAc biosynthesis, prokaryotes, Fru-6P => UDP-GlcNAc (M00909)
  UDP-MurNAc biosynthesis, Fru-6P => UDP-MurNAc (M00995)
